One subsystem of YL31 (AGStecher/OMM12-Resource), a genome-scale metabolic model of Flavonifractor plautii: 7 reactions and 2 genes.

1. 3-Hydroxypropionyl-CoA hydro-lyase, EC 4.2.1.116
   3-Hydroxypropanoyl-CoA <-> H2O + Acrylyl-CoA  (cytosol)
   Genes: QQR04801_1

2. rxn02260, EC 3.1.2.4
   H2O + 3-Hydroxypropanoyl-CoA -> 2 H+ + CoA + Hydracrylic acid  (cytosol)
   Genes: QQR04801_1

3. 3-hydroxypropanoate:NAD+ oxidoreductase, EC 1.1.1.59
   NAD + Hydracrylic acid <-> H+ + NADH + 3-Oxopropanoate  (cytosol)
   Genes: QQR04685_1

4. rxn02261, EC 3.1.2.4
   H2O + 3-Hydroxypropanoyl-CoA -> 2 H+ + CoA + Hydracrylic acid  (cytosol)
   Genes: QQR04801_1

5. 3-Hydroxy-2-methylpropanoyl-CoA hydrolase, EC 3.1.2.4
   H2O + 3-Hydroxyisobutyryl-CoA -> 2 H+ + CoA + 3-Hydroxyisobutyrate  (cytosol)
   Genes: QQR04801_1

6. (S)-3-Hydroxyisobutyryl-CoA hydrolase, EC 3.1.2.4
   H2O + (S)-3-Hydroxyisobutyryl-CoA -> H+ + CoA + 3-Hydroxyisobutyrate  (cytosol)
   Genes: QQR04801_1

7. 3-Hydroxy-2-methylpropanoyl-CoA hydrolase, EC 3.1.2.4
   H2O + 3-Hydroxyisobutyryl-CoA -> 2 H+ + CoA + (2R)-3-hydroxy-2-methylpropanoate  (cytosol)
   Genes: QQR04801_1

Genes: QQR04685_1, QQR04801_1

Subsystem: propanoyl-CoA degradation II